Reactions with no subsystem in Acidovorax sp. Leaf84 (part 2 of 4)
Subsystem of Acidovorax_sp__Leaf84_SEED_model (roschlec/phdproject), a genome-scale metabolic model of Acidovorax sp. Leaf84. It holds 506 reactions and 395 genes.

- H2O + 2-Acyl-sn-glycero-3-phosphoethanolamine dodecanoyl <-> H+ + Glycerophosphoethanolamine + ddca in the cytosol_0. Lysophospholipase L2 (2-acylglycerophosphoethanolamine, n-C12:0) (EC 3.1.1.5), encoded by fig|1736240.5.peg.2948 or fig|1736240.5.peg.773 or fig|1736240.5.peg.462.
- H2O + 1-Acyl-sn-glycero-3-phosphoethanolamine hexadec-9-enoyl <-> H+ + Glycerophosphoethanolamine + hexadecenoate in the cytosol_0. Lysophospholipase L1 (2-acylglycerophosphoethanolamine, n-C16:1) (periplasm) (EC 3.1.1.5), encoded by fig|1736240.5.peg.462 or fig|1736240.5.peg.773 or fig|1736240.5.peg.2948.
- H2O + L-2-Lysophosphatidylethanolamine <-> H+ + Glycerophosphoethanolamine + octadecenoate in the cytosol_0. Lysophospholipase L1 (2-acylglycerophosphoethanolamine, n-C18:1) (periplasm) (EC 3.1.1.5), encoded by fig|1736240.5.peg.2948 or fig|1736240.5.peg.773 or fig|1736240.5.peg.462.
- H2O + 2-Acyl-sn-glycero-3-phosphoethanolamine (n-C16:0) <-> H+ + Palmitate + Glycerophosphoethanolamine in the cytosol_0. Lysophospholipase L2 (2-acylglycerophosphoethanolamine, n-C16:0) (EC 3.1.1.5), encoded by fig|1736240.5.peg.773 or fig|1736240.5.peg.462 or fig|1736240.5.peg.2948.
- H2O + 1,2-dihexadecanoyl-sn-glycerol 3-phosphate <-> H+ + Palmitate + 2-hexadecanoyl-sn-glycerol 3-phosphate in the cytosol_0. Phospholipase A1 (phosphatidate, n-C16:0) (periplasm) (EC 3.1.1.32), encoded by fig|1736240.5.peg.3964.
- H2O + phosphatidylethanolamine dihexadecanoyl <-> H+ + Palmitate + 1-Acyl-sn-glycero-3-phosphoethanolamine hexadecanoyl in the cytosol_0. Phospholipase A2 (phosphatidylethanolamine, n-C16:0) (periplasm) (EC 3.1.1.4), encoded by fig|1736240.5.peg.3964.
- H2O + Phosphatidylglycerol dihexadecanoyl <-> H+ + Palmitate + 1-Acyl-sn-glycero-3-phosphoglycerol hexadecanoyl in the cytosol_0. Phospholipase A2 (phosphatidylglycerol, n-C16:0) (periplasm) (EC 3.1.1.4), encoded by fig|1736240.5.peg.3964.
- H2O + phosphatidylethanolamine dihexadecanoyl <-> H+ + Palmitate + 2-Acyl-sn-glycero-3-phosphoethanolamine (n-C16:0) in the cytosol_0. Phospholipase A1 (phosphatidylethanolamine, n-C16:0) (periplasm) (EC 3.1.1.32), encoded by fig|1736240.5.peg.3964.
- H2O + 2-hexadecanoyl-sn-glycerol 3-phosphate <-> 2 H+ + Glycerol-3-phosphate + Palmitate in the cytosol_0. Lysophospholipase L2 (2-acylglycerophosphotidate, n-C16:0) (EC 3.1.1.5), encoded by fig|1736240.5.peg.462 or fig|1736240.5.peg.773 or fig|1736240.5.peg.2948.
- Glycerol-3-phosphate + CDP-1,2-dihexadecanoylglycerol <-> CMP + Phosphatidylglycerophosphate dihexadecanoyl in the cytosol_0. Phosphatidylglycerol synthase (n-C16:0) (EC 2.7.8.5), encoded by fig|1736240.5.peg.4374.
- H2O + Phosphatidylglycerophosphate dihexadecanoyl -> Phosphate + H+ + Phosphatidylglycerol dihexadecanoyl in the cytosol_0. phosphatidylglycerol phosphate phosphatase (n-C16:0) (EC 3.1.3.27), encoded by fig|1736240.5.peg.4110.
- H2O + Phosphatidylglycerol dihexadecanoyl <-> H+ + Palmitate + 2-Acyl-sn-glycero-3-phosphoglycerol hexadecanoyl in the cytosol_0. Phospholipase A1 (phosphatidylglycerol, n-C16:0) (periplasm) (EC 3.1.1.32), encoded by fig|1736240.5.peg.3964.
- H2O + 1-Acyl-sn-glycero-3-phosphoglycerol hexadecanoyl <-> H+ + Palmitate + Glycerophosphoglycerol in the cytosol_0. Lysophospholipase L1 (2-acylglycerophosphoglycerol, n-C16:0) (periplasm) (EC 3.1.1.5), encoded by fig|1736240.5.peg.2948 or fig|1736240.5.peg.773 or fig|1736240.5.peg.462.
- H2O + 1,2-dihexadecanoyl-sn-glycerol 3-phosphate <-> H+ + Palmitate + 1-hexadecanoyl-sn-glycerol 3-phosphate in the cytosol_0. Phospholipase A2 (phosphatidate, n-C16:0) (periplasm) (EC 3.1.1.4), encoded by fig|1736240.5.peg.3964.
- H2O + 2-Acyl-sn-glycero-3-phosphoglycerol hexadecanoyl <-> H+ + Palmitate + Glycerophosphoglycerol in the cytosol_0. Lysophospholipase L2 (2-acylglycerophosphoglycerol, n-C16:0) (EC 3.1.1.5), encoded by fig|1736240.5.peg.2948 or fig|1736240.5.peg.773 or fig|1736240.5.peg.462.
- H2O + 1-Acyl-sn-glycero-3-phosphoethanolamine hexadecanoyl <-> H+ + Palmitate + Glycerophosphoethanolamine in the cytosol_0. Lysophospholipase L1 (2-acylglycerophosphoethanolamine, n-C16:0) (periplasm) (EC 3.1.1.5), encoded by fig|1736240.5.peg.462 or fig|1736240.5.peg.773 or fig|1736240.5.peg.2948.
- H2O + 2-Acyl-sn-glycero-3-phosphoethanolamine octadec-11-enoyl <-> H+ + Glycerophosphoethanolamine + octadecenoate in the cytosol_0. Lysophospholipase L2 (2-acylglycerophosphoethanolamine, n-C18:1) (EC 3.1.1.5), encoded by fig|1736240.5.peg.462 or fig|1736240.5.peg.773 or fig|1736240.5.peg.2948.
- H2O + 2-Acyl-sn-glycero-3-phosphoethanolamine tetradecanoyl <-> H+ + Glycerophosphoethanolamine + Myristic acid in the cytosol_0. Lysophospholipase L2 (2-acylglycerophosphoethanolamine, n-C14:0) (EC 3.1.1.5), encoded by fig|1736240.5.peg.462 or fig|1736240.5.peg.773 or fig|1736240.5.peg.2948.
- H2O + 2-Acyl-sn-glycero-3-phosphoethanolamine (n-C18:0) <-> H+ + Glycerophosphoethanolamine + ocdca in the cytosol_0. Lysophospholipase L2 (2-acylglycerophosphoethanolamine, n-C18:0) (EC 3.1.1.5), encoded by fig|1736240.5.peg.773 or fig|1736240.5.peg.462 or fig|1736240.5.peg.2948.
- H2O + 1-Acyl-sn-glycero-3-phosphoethanolamine tetradecanoyl <-> H+ + Glycerophosphoethanolamine + Myristic acid in the cytosol_0. Lysophospholipase L1 (2-acylglycerophosphoethanolamine, n-C14:0) (periplasm) (EC 3.1.1.5), encoded by fig|1736240.5.peg.462 or fig|1736240.5.peg.773 or fig|1736240.5.peg.2948.
- H2O + 1-Acyl-sn-glycero-3-phosphoethanolamine dodecanoyl <-> H+ + Glycerophosphoethanolamine + ddca in the cytosol_0. Lysophospholipase L1 (2-acylglycerophosphoethanolamine, n-C12:0) (periplasm) (EC 3.1.1.5), encoded by fig|1736240.5.peg.462 or fig|1736240.5.peg.773 or fig|1736240.5.peg.2948.
- H2O + 1-Acyl-sn-glycero-3-phosphoethanolamine tetradec-7-enoyl <-> H+ + Glycerophosphoethanolamine + tetradecenoate in the cytosol_0. Lysophospholipase L1 (2-acylglycerophosphoethanolamine, n-C14:1) (periplasm) (EC 3.1.1.5), encoded by fig|1736240.5.peg.773 or fig|1736240.5.peg.462 or fig|1736240.5.peg.2948.
- H2O + 2-Acyl-sn-glycero-3-phosphoethanolamine hexadec-9-enoyl <-> H+ + Glycerophosphoethanolamine + hexadecenoate in the cytosol_0. Lysophospholipase L2 (2-acylglycerophosphoethanolamine, n-C16:1) (EC 3.1.1.5), encoded by fig|1736240.5.peg.2948 or fig|1736240.5.peg.462 or fig|1736240.5.peg.773.
- H2O + 1-Acyl-sn-glycero-3-phosphoglycerol hexadec-9-enoyl <-> H+ + Glycerophosphoglycerol + hexadecenoate in the cytosol_0. Lysophospholipase L1 (2-acylglycerophosphoglycerol, n-C16:1) (periplasm) (EC 3.1.1.5), encoded by fig|1736240.5.peg.2948 or fig|1736240.5.peg.773 or fig|1736240.5.peg.462.
- H2O + Glycerophosphoglycerol -> H+ + Glycerol-3-phosphate + Glycerol in the cytosol_0. Glycerophosphodiester phosphodiesterase (Glycerophosphoglycerol) (EC 3.1.4.46), encoded by fig|1736240.5.peg.639 or fig|1736240.5.peg.5273 or fig|1736240.5.peg.456 or fig|1736240.5.peg.2305.
- Glycerol-3-phosphate + CDP-1,2-dioctadec-11-enoylglycerol <-> CMP + Phosphatidylglycerophosphate dioctadec-11-enoyl in the cytosol_0. Phosphatidylglycerol synthase (n-C18:1) (EC 2.7.8.5), encoded by fig|1736240.5.peg.4374.
- H2O + Phosphatidylglycerophosphate dioctadec-11-enoyl -> Phosphate + H+ + Phosphatidylglycerol dioctadec-11-enoyl in the cytosol_0. phosphatidylglycerol phosphate phosphatase (n-C18:1) (EC 3.1.3.27), encoded by fig|1736240.5.peg.4110.
- H2O + Phosphatidylglycerol dioctadec-11-enoyl <-> H+ + octadecenoate + 2-Acyl-sn-glycero-3-phosphoglycerol octadec-11-enoyl in the cytosol_0. Phospholipase A1 (phosphatidylglycerol, n-C18:1) (periplasm) (EC 3.1.1.32), encoded by fig|1736240.5.peg.3964.
- H2O + 1,2-dioctadec-11-enoyl-sn-glycerol 3-phosphate <-> H+ + octadecenoate + 2-octadec-11-enoyl-sn-glycerol 3-phosphate in the cytosol_0. Phospholipase A1 (phosphatidate, n-C18:1) (periplasm) (EC 3.1.1.32), encoded by fig|1736240.5.peg.3964.
- H2O + Phosphatidylglycerol dioctadec-11-enoyl <-> H+ + octadecenoate + 1-Acyl-sn-glycero-3-phosphoglycerol octadec-11-enoyl in the cytosol_0. Phospholipase A2 (phosphatidylglycerol, n-C18:1) (periplasm) (EC 3.1.1.4), encoded by fig|1736240.5.peg.3964.
- H2O + 2-Acyl-sn-glycero-3-phosphoglycerol octadec-11-enoyl <-> H+ + Glycerophosphoglycerol + octadecenoate in the cytosol_0. Lysophospholipase L2 (2-acylglycerophosphoglycerol, n-C18:1) (EC 3.1.1.5), encoded by fig|1736240.5.peg.462 or fig|1736240.5.peg.773 or fig|1736240.5.peg.2948.
- H2O + 2-Acyl-sn-glycero-3-phosphoglycerol dodecanoyl <-> H+ + ddca + Glycerophosphoglycerol in the cytosol_0. Lysophospholipase L2 (2-acylglycerophosphoglycerol, n-C12:0) (EC 3.1.1.5), encoded by fig|1736240.5.peg.462 or fig|1736240.5.peg.773 or fig|1736240.5.peg.2948.
- H2O + Phosphatidylglycerol didodecanoyl <-> H+ + ddca + 1-Acyl-sn-glycero-3-phosphoglycerol dodecanoyl in the cytosol_0. Phospholipase A2 (phosphatidylglycerol, n-C12:0) (periplasm) (EC 3.1.1.4), encoded by fig|1736240.5.peg.3964.
- H2O + 1,2-didodecanoyl-sn-glycerol 3-phosphate <-> H+ + ddca + 2-dodecanoyl-sn-glycerol 3-phosphate in the cytosol_0. Phospholipase A1 (phosphatidate, n-C12:0) (periplasm) (EC 3.1.1.32), encoded by fig|1736240.5.peg.3964.
- H2O + 1,2-didodecanoyl-sn-glycerol 3-phosphate <-> 2 H+ + ddca + 1-dodecanoyl-sn-glycerol 3-phosphate in the cytosol_0. Phospholipase A2 (phosphatidate, n-C12:0) (periplasm) (EC 3.1.1.4), encoded by fig|1736240.5.peg.3964.
- H2O + 1-Acyl-sn-glycero-3-phosphoglycerol dodecanoyl <-> H+ + ddca + Glycerophosphoglycerol in the cytosol_0. Lysophospholipase L1 (2-acylglycerophosphoglycerol, n-C12:0) (periplasm) (EC 3.1.1.5), encoded by fig|1736240.5.peg.773 or fig|1736240.5.peg.462 or fig|1736240.5.peg.2948.
- H2O + phosphatidylethanolamine didodecanoyl <-> H+ + ddca + 1-Acyl-sn-glycero-3-phosphoethanolamine dodecanoyl in the cytosol_0. Phospholipase A2 (phosphatidylethanolamine, n-C12:0) (periplasm) (EC 3.1.1.4), encoded by fig|1736240.5.peg.3964.
- H2O + Phosphatidylglycerol didodecanoyl <-> H+ + ddca + 2-Acyl-sn-glycero-3-phosphoglycerol dodecanoyl in the cytosol_0. Phospholipase A1 (phosphatidylglycerol, n-C12:0) (periplasm) (EC 3.1.1.32), encoded by fig|1736240.5.peg.3964.
- H2O + 1-Acyl-sn-glycero-3-phosphoglycerol octadecanoyl <-> H+ + ocdca + Glycerophosphoglycerol in the cytosol_0. Lysophospholipase L1 (2-acylglycerophosphoglycerol, n-C18:0) (periplasm) (EC 3.1.1.5), encoded by fig|1736240.5.peg.2948 or fig|1736240.5.peg.462 or fig|1736240.5.peg.773.
- H2O + 1-octadecanoyl-sn-glycerol 3-phosphate <-> H+ + Glycerol-3-phosphate + ocdca in the cytosol_0. Lysophospholipase L1 (2-acylglycerophosphotidate, n-C18:0) (periplasm) (EC 3.1.1.5), encoded by fig|1736240.5.peg.773 or fig|1736240.5.peg.462 or fig|1736240.5.peg.2948.
- Glycerol-3-phosphate + Q <-> Glycerone-phosphate + QH2 in the cytosol_0. sn-glycerol 3-phosphate:ubiquinone oxidoreductase (EC 1.1.5.3), encoded by fig|1736240.5.peg.4033.
- Glycerol-3-phosphate + Chinone <-> Glycerone-phosphate + Quinol in the cytosol_0. sn-glycerol 3-phosphate:quinone oxidoreductase (EC 1.1.5.3), encoded by fig|1736240.5.peg.4033.
- H2O + Glycerone-phosphate -> Phosphate + Glycerone in the cytosol_0. Glycerone phosphate phosphohydrolase (alkaline optimum) (EC 3.1.3.1, 3.1.3.2), encoded by fig|1736240.5.peg.2666.
- H2O + 2-hexadec-9-enoyl-sn-glycerol 3-phosphate <-> 2 H+ + Glycerol-3-phosphate + hexadecenoate in the cytosol_0. Lysophospholipase L2 (2-acylglycerophosphotidate, n-C16:1) (EC 3.1.1.5), encoded by fig|1736240.5.peg.462 or fig|1736240.5.peg.773 or fig|1736240.5.peg.2948.
- Glycerol-3-phosphate + Dodecanoyl-ACP -> ACP + 1-dodecanoyl-sn-glycerol 3-phosphate in the cytosol_0. glycerol-3-phosphate acyltransferase (C12:0) (EC 2.3.1.15), encoded by fig|1736240.5.peg.1427 and fig|1736240.5.peg.4232.
- Glycerol-3-phosphate + CDP-1,2-dioctadecanoylglycerol <-> CMP + Phosphatidylglycerophosphate dioctadecanoyl in the cytosol_0. Phosphatidylglycerol synthase (n-C18:0) (EC 2.7.8.5), encoded by fig|1736240.5.peg.4374.
- H2O + Phosphatidylglycerophosphate dioctadecanoyl -> Phosphate + H+ + Phosphatidylglycerol dioctadecanoyl in the cytosol_0. phosphatidylglycerol phosphate phosphatase (n-C18:0) (EC 3.1.3.27), encoded by fig|1736240.5.peg.4110.
- H2O + Phosphatidylglycerol dioctadecanoyl <-> H+ + ocdca + 1-Acyl-sn-glycero-3-phosphoglycerol octadecanoyl in the cytosol_0. Phospholipase A2 (phosphatidylglycerol, n-C18:0) (periplasm) (EC 3.1.1.4), encoded by fig|1736240.5.peg.3964.
- H2O + 2-Acyl-sn-glycero-3-phosphoglycerol octadecanoyl <-> H+ + ocdca + Glycerophosphoglycerol in the cytosol_0. Lysophospholipase L2 (2-acylglycerophosphoglycerol, n-C18:0) (EC 3.1.1.5), encoded by fig|1736240.5.peg.2948 or fig|1736240.5.peg.773 or fig|1736240.5.peg.462.
- H2O + phosphatidylethanolamine dioctadecanoyl <-> 3 H+ + ocdca + L-2-Lysophosphatidylethanolamine in the cytosol_0. Phospholipase A2 (phosphatidylethanolamine, n-C18:0) (periplasm) (EC 3.1.1.4), encoded by fig|1736240.5.peg.3964.
- H2O + Phosphatidylglycerol dioctadecanoyl <-> H+ + ocdca + 2-Acyl-sn-glycero-3-phosphoglycerol octadecanoyl in the cytosol_0. Phospholipase A1 (phosphatidylglycerol, n-C18:0) (periplasm) (EC 3.1.1.32), encoded by fig|1736240.5.peg.3964.
- H2O + 1,2-dioctadecanoyl-sn-glycerol 3-phosphate <-> 2 H+ + ocdca + 1-octadecanoyl-sn-glycerol 3-phosphate in the cytosol_0. Phospholipase A2 (phosphatidate, n-C18:0) (periplasm) (EC 3.1.1.4), encoded by fig|1736240.5.peg.3964.
- 2 H+ + Octadecanoyl-ACP + 1-octadecanoyl-sn-glycerol 3-phosphate -> ACP + 1,2-dioctadecanoyl-sn-glycerol 3-phosphate in the cytosol_0. 1-octadecanoyl-sn-glycerol 3-phosphate O-acyltransferase (n-C18:0) (EC 2.3.1.51), encoded by fig|1736240.5.peg.3186 or fig|1736240.5.peg.3109.
- CTP + 1,2-dioctadecanoyl-sn-glycerol 3-phosphate <-> PPi + H+ + CDP-1,2-dioctadecanoylglycerol in the cytosol_0. CDP-diacylglycerol synthetase (n-C18:0) (EC 2.7.7.41), encoded by fig|1736240.5.peg.3108 or fig|1736240.5.peg.1034.
- L-Serine + CDP-1,2-dioctadecanoylglycerol -> CMP + 2 H+ + phosphatidylserine dioctadecanoyl in the cytosol_0. Phosphatidylserine syntase (n-C18:0) (EC 2.7.8.8), encoded by fig|1736240.5.peg.252 or fig|1736240.5.peg.4441.
- 2 H+ + phosphatidylserine dioctadecanoyl <-> CO2 + phosphatidylethanolamine dioctadecanoyl in the cytosol_0. Phosphatidylserine decarboxylase (n-C18:0) (EC 4.1.1.65), encoded by fig|1736240.5.peg.1321.
- ATP + 1,2-Diacyl-sn-glycerol dioctadecanoyl <-> ADP + 1,2-dioctadecanoyl-sn-glycerol 3-phosphate in the cytosol_0. diacylglycerol kinase (n-C18:0) (EC 2.7.1.107), encoded by fig|1736240.5.peg.4433.
- H2O + phosphatidylethanolamine dioctadec-11-enoyl <-> H+ + L-2-Lysophosphatidylethanolamine + octadecenoate in the cytosol_0. Phospholipase A2 (phosphatidylethanolamine, n-C18:1) (periplasm) (EC 3.1.1.4), encoded by fig|1736240.5.peg.3964.
- H2O + H+ + L-2-Lysophosphatidylethanolamine -> Glycerophosphoethanolamine + ocdca in the cytosol_0. Lysophospholipase L1 (2-acylglycerophosphoethanolamine, n-C18:0) (periplasm) (EC 3.1.1.5), encoded by fig|1736240.5.peg.2948 or fig|1736240.5.peg.773 or fig|1736240.5.peg.462.
- H2O + phosphatidylethanolamine dioctadec-11-enoyl <-> H+ + octadecenoate + 2-Acyl-sn-glycero-3-phosphoethanolamine octadec-11-enoyl in the cytosol_0. Phospholipase A1 (phosphatidylethanolamine, n-C18:1) (periplasm) (EC 3.1.1.32), encoded by fig|1736240.5.peg.3964.
- H2O + 1,2-dioctadec-11-enoyl-sn-glycerol 3-phosphate <-> H+ + octadecenoate + 1-octadec-11-enoyl-sn-glycerol 3-phosphate in the cytosol_0. Phospholipase A2 (phosphatidate, n-C18:1) (periplasm) (EC 3.1.1.4), encoded by fig|1736240.5.peg.3964.
- H2O + 1-Acyl-sn-glycero-3-phosphoglycerol octadec-11-enoyl <-> H+ + Glycerophosphoglycerol + octadecenoate in the cytosol_0. Lysophospholipase L1 (2-acylglycerophosphoglycerol, n-C18:1) (periplasm) (EC 3.1.1.5), encoded by fig|1736240.5.peg.462 or fig|1736240.5.peg.773 or fig|1736240.5.peg.2948.
- H2O + 1-Acyl-sn-glycero-3-phosphoglycerol tetradec-7-enoyl <-> H+ + Glycerophosphoglycerol + tetradecenoate in the cytosol_0. Lysophospholipase L1 (2-acylglycerophosphoglycerol, n-C14:1) (periplasm) (EC 3.1.1.5), encoded by fig|1736240.5.peg.2948 or fig|1736240.5.peg.773 or fig|1736240.5.peg.462.
- H2O + 2-Acyl-sn-glycero-3-phosphoglycerol tetradecanoyl <-> H+ + Glycerophosphoglycerol + Myristic acid in the cytosol_0. Lysophospholipase L2 (2-acylglycerophosphoglycerol, n-C14:0) (EC 3.1.1.5), encoded by fig|1736240.5.peg.2948 or fig|1736240.5.peg.462 or fig|1736240.5.peg.773.
- H2O + 1-Acyl-sn-glycero-3-phosphoglycerol tetradecanoyl <-> H+ + Glycerophosphoglycerol + Myristic acid in the cytosol_0. Lysophospholipase L1 (2-acylglycerophosphoglycerol, n-C14:0) (periplasm) (EC 3.1.1.5), encoded by fig|1736240.5.peg.2948 or fig|1736240.5.peg.773 or fig|1736240.5.peg.462.
- H2O + 2-Acyl-sn-glycero-3-phosphoglycerol hexadec-9-enoyl <-> H+ + Glycerophosphoglycerol + hexadecenoate in the cytosol_0. Lysophospholipase L2 (2-acylglycerophosphoglycerol, n-C16:1) (EC 3.1.1.5), encoded by fig|1736240.5.peg.773 or fig|1736240.5.peg.462 or fig|1736240.5.peg.2948.
- H2O + phosphatidylethanolamine dihexadec-9enoyl <-> H+ + hexadecenoate + 2-Acyl-sn-glycero-3-phosphoethanolamine hexadec-9-enoyl in the cytosol_0. Phospholipase A1 (phosphatidylethanolamine, n-C16:1) (periplasm) (EC 3.1.1.32), encoded by fig|1736240.5.peg.3964.
- H2O + Phosphatidylglycerol dihexadec-9-enoyl <-> H+ + hexadecenoate + 2-Acyl-sn-glycero-3-phosphoglycerol hexadec-9-enoyl in the cytosol_0. Phospholipase A1 (phosphatidylglycerol, n-C16:1) (periplasm) (EC 3.1.1.32), encoded by fig|1736240.5.peg.3964.
- H2O + phosphatidylethanolamine dihexadec-9enoyl <-> H+ + hexadecenoate + 1-Acyl-sn-glycero-3-phosphoethanolamine hexadec-9-enoyl in the cytosol_0. Phospholipase A2 (phosphatidylethanolamine, n-C16:1) (periplasm) (EC 3.1.1.4), encoded by fig|1736240.5.peg.3964.
- ATP + CoA + hexadecenoate -> PPi + AMP + Hexadecenoyl-CoA in the cytosol_0. fatty-acid--CoA ligase (hexadecenoate), peroxisomal, encoded by fig|1736240.5.peg.253 or fig|1736240.5.peg.2657 or fig|1736240.5.peg.213 or fig|1736240.5.peg.1674 or fig|1736240.5.peg.3088 or fig|1736240.5.peg.1781 or fig|1736240.5.peg.1510 or fig|1736240.5.peg.80 or fig|1736240.5.peg.1896 or fig|1736240.5.peg.762 or fig|1736240.5.peg.1174 or fig|1736240.5.peg.76 or fig|1736240.5.peg.5016.
- H2O + Phosphatidylglycerol dihexadec-9-enoyl <-> H+ + hexadecenoate + 1-Acyl-sn-glycero-3-phosphoglycerol hexadec-9-enoyl in the cytosol_0. Phospholipase A2 (phosphatidylglycerol, n-C16:1) (periplasm) (EC 3.1.1.4), encoded by fig|1736240.5.peg.3964.
- H2O + 1,2-dihexadec-9-enoyl-sn-glycerol 3-phosphate <-> H+ + hexadecenoate + 1-hexadec-9-enoyl-sn-glycerol 3-phosphate in the cytosol_0. Phospholipase A2 (phosphatidate, n-C16:1) (periplasm) (EC 3.1.1.4), encoded by fig|1736240.5.peg.3964.
- H2O + 1,2-dihexadec-9-enoyl-sn-glycerol 3-phosphate <-> H+ + hexadecenoate + 2-hexadec-9-enoyl-sn-glycerol 3-phosphate in the cytosol_0. Phospholipase A1 (phosphatidate, n-C16:1) (periplasm) (EC 3.1.1.32), encoded by fig|1736240.5.peg.3964.
- H2O + 1-hexadec-9-enoyl-sn-glycerol 3-phosphate <-> 2 H+ + Glycerol-3-phosphate + hexadecenoate in the cytosol_0. Lysophospholipase L1 (2-acylglycerophosphotidate, n-C16:1) (periplasm) (EC 3.1.1.5), encoded by fig|1736240.5.peg.2948 or fig|1736240.5.peg.773 or fig|1736240.5.peg.462.
- Glycerol-3-phosphate + Myristoyl-ACP -> ACP + 1-tetradecanoyl-sn-glycerol 3-phosphate in the cytosol_0. glycerol-3-phosphate acyltransferase (C14:0) (EC 2.3.1.15), encoded by fig|1736240.5.peg.4232 and fig|1736240.5.peg.1427.
- H+ + Myristoyl-CoA + 1-tetradecanoyl-sn-glycerol 3-phosphate -> CoA + 1,2-ditetradecanoyl-sn-glycerol 3-phosphate in the cytosol_0. myristoyl-1-acylglycerol-3-phosphate O-acyltransferase (EC 2.3.1.51), encoded by fig|1736240.5.peg.3186 or fig|1736240.5.peg.3109.
- H2O + 1,2-ditetradecanoyl-sn-glycerol 3-phosphate <-> H+ + Myristic acid + 2-tetradecanoyl-sn-glycerol 3-phosphate in the cytosol_0. Phospholipase A1 (phosphatidate, n-C14:0) (periplasm) (EC 3.1.1.32), encoded by fig|1736240.5.peg.3964.
- H2O + Phosphatidylglycerol ditetradecanoyl <-> H+ + Myristic acid + 1-Acyl-sn-glycero-3-phosphoglycerol tetradecanoyl in the cytosol_0. Phospholipase A2 (phosphatidylglycerol, n-C14:0) (periplasm) (EC 3.1.1.4), encoded by fig|1736240.5.peg.3964.
- H2O + Phosphatidylglycerol ditetradecanoyl <-> H+ + Myristic acid + 2-Acyl-sn-glycero-3-phosphoglycerol tetradecanoyl in the cytosol_0. Phospholipase A1 (phosphatidylglycerol, n-C14:0) (periplasm) (EC 3.1.1.32), encoded by fig|1736240.5.peg.3964.
- H2O + 2-tetradecanoyl-sn-glycerol 3-phosphate <-> 2 H+ + Glycerol-3-phosphate + Myristic acid in the cytosol_0. Lysophospholipase L2 (2-acylglycerophosphotidate, n-C14:0) (EC 3.1.1.5), encoded by fig|1736240.5.peg.2948 or fig|1736240.5.peg.462 or fig|1736240.5.peg.773.
- 2 H+ + Glycerol-3-phosphate + Octadecenoyl-ACP -> ACP + 1-octadec-11-enoyl-sn-glycerol 3-phosphate in the cytosol_0. glycerol-3-phosphate acyltransferase (C18:1) (EC 2.3.1.15), encoded by fig|1736240.5.peg.4232 and fig|1736240.5.peg.1427.
- H+ + Octadecenoyl-ACP + 1-octadec-11-enoyl-sn-glycerol 3-phosphate -> ACP + 1,2-dioctadec-11-enoyl-sn-glycerol 3-phosphate in the cytosol_0. 1-octadec-7-enoyl-sn-glycerol 3-phosphate O-acyltransferase (n-C18:1) (EC 2.3.1.51), encoded by fig|1736240.5.peg.3186 or fig|1736240.5.peg.3109.
- ATP + 1,2-Diacyl-sn-glycerol dioctadec-11-enoyl <-> ADP + 1,2-dioctadec-11-enoyl-sn-glycerol 3-phosphate in the cytosol_0. diacylglycerol kinase (n-C18:1) (EC 2.7.1.107), encoded by fig|1736240.5.peg.4433.
- CTP + 1,2-dioctadec-11-enoyl-sn-glycerol 3-phosphate <-> PPi + H+ + CDP-1,2-dioctadec-11-enoylglycerol in the cytosol_0. CDP-diacylglycerol synthetase (n-C18:1) (EC 2.7.7.41), encoded by fig|1736240.5.peg.1034 or fig|1736240.5.peg.3108.
- L-Serine + CDP-1,2-dioctadec-11-enoylglycerol -> CMP + 2 H+ + phosphatidylserine dioctadec-11-enoyl in the cytosol_0. Phosphatidylserine syntase (n-C18:1) (EC 2.7.8.8), encoded by fig|1736240.5.peg.4441 or fig|1736240.5.peg.252.
- 2 H+ + phosphatidylserine dioctadec-11-enoyl <-> CO2 + phosphatidylethanolamine dioctadec-11-enoyl in the cytosol_0. Phosphatidylserine decarboxylase (n-C18:1) (EC 4.1.1.65), encoded by fig|1736240.5.peg.1321.
- Glycerol-3-phosphate + CDP-1,2-ditetradec-7-enoylglycerol <-> CMP + Phosphatidylglycerophosphate ditetradec-7-enoyl in the cytosol_0. Phosphatidylglycerol synthase (n-C14:1) (EC 2.7.8.5), encoded by fig|1736240.5.peg.4374.
- H2O + Phosphatidylglycerophosphate ditetradec-7-enoyl -> Phosphate + H+ + Phosphatidylglycerol ditetradec-7-enoyl in the cytosol_0. phosphatidylglycerol phosphate phosphatase (n-C14:1) (EC 3.1.3.27), encoded by fig|1736240.5.peg.4110.
- H2O + Phosphatidylglycerol ditetradec-7-enoyl -> H+ + tetradecenoate + 1-Acyl-sn-glycero-3-phosphoglycerol tetradec-7-enoyl in the cytosol_0. Phospholipase A2 (phosphatidylglycerol, n-C14:1) (periplasm) (EC 3.1.1.4), encoded by fig|1736240.5.peg.3964.
- H2O + Phosphatidylglycerol ditetradec-7-enoyl -> H+ + tetradecenoate + 2-Acyl-sn-glycero-3-phosphoglycerol tetradec-7-enoyl in the cytosol_0. Phospholipase A1 (phosphatidylglycerol, n-C14:1) (periplasm) (EC 3.1.1.32), encoded by fig|1736240.5.peg.3964.
- H2O + 2-Acyl-sn-glycero-3-phosphoglycerol tetradec-7-enoyl -> H+ + Glycerophosphoglycerol + tetradecenoate in the cytosol_0. Lysophospholipase L2 (2-acylglycerophosphoglycerol, n-C14:1) (EC 3.1.1.5), encoded by fig|1736240.5.peg.2948 or fig|1736240.5.peg.773 or fig|1736240.5.peg.462.
- 2 H+ + Glycerol-3-phosphate + Tetradecenoyl-ACP -> ACP + 1-tetradec-7-enoyl-sn-glycerol 3-phosphate in the cytosol_0. glycerol-3-phosphate acyltransferase (C14:1) (EC 2.3.1.15), encoded by fig|1736240.5.peg.1427 and fig|1736240.5.peg.4232.
- H2O + 1-tetradec-7-enoyl-sn-glycerol 3-phosphate -> 2 H+ + Glycerol-3-phosphate + tetradecenoate in the cytosol_0. Lysophospholipase L1 (2-acylglycerophosphotidate, n-C14:1) (periplasm) (EC 3.1.1.5), encoded by fig|1736240.5.peg.462 or fig|1736240.5.peg.773 or fig|1736240.5.peg.2948.
- H+ + Glycerol-3-phosphate + Palmitoyl-CoA -> CoA + 1-hexadecanoyl-sn-glycerol 3-phosphate in the cytosol_0. glycerol 3 phosphate acyl coa acyltransferase 16 0 (EC 2.3.1.15), encoded by fig|1736240.5.peg.1427 and fig|1736240.5.peg.4232.
- H+ + Palmitoyl-ACP + 1-hexadecanoyl-sn-glycerol 3-phosphate -> ACP + 1,2-dihexadecanoyl-sn-glycerol 3-phosphate in the cytosol_0. 1-hexadecanoyl-sn-glycerol 3-phosphate O-acyltransferase (n-C16:0) (EC 2.3.1.51), encoded by fig|1736240.5.peg.3109 or fig|1736240.5.peg.3186.
- ATP + 1,2-Diacyl-sn-glycerol dihexadecanoyl <-> ADP + 1,2-dihexadecanoyl-sn-glycerol 3-phosphate in the cytosol_0. diacylglycerol kinase (n-C16:0) (EC 2.7.1.107), encoded by fig|1736240.5.peg.4433.
- CTP + 1,2-dihexadecanoyl-sn-glycerol 3-phosphate <-> PPi + H+ + CDP-1,2-dihexadecanoylglycerol in the cytosol_0. CDP-diacylglycerol synthetase (n-C16:0) (EC 2.7.7.41), encoded by fig|1736240.5.peg.3108 or fig|1736240.5.peg.1034.
- L-Serine + CDP-1,2-dihexadecanoylglycerol -> CMP + 2 H+ + phosphatidylserine dihexadecanoyl in the cytosol_0. Phosphatidylserine syntase (n-C16:0) (EC 2.7.8.8), encoded by fig|1736240.5.peg.252 or fig|1736240.5.peg.4441.
- 2 H+ + phosphatidylserine dihexadecanoyl <-> CO2 + phosphatidylethanolamine dihexadecanoyl in the cytosol_0. Phosphatidylserine decarboxylase (n-C16:0) (EC 4.1.1.65), encoded by fig|1736240.5.peg.1321.
- Palmitoyl-CoA + 1-hexadecanoyl-sn-glycerol 3-phosphate -> CoA + 1,2-dihexadecanoyl-sn-glycerol 3-phosphate in the cytosol_0. palmitoyl-1-acylglycerol-3-phosphate O-acyltransferase (EC 2.3.1.51), encoded by fig|1736240.5.peg.3109 or fig|1736240.5.peg.3186.
- Glycerol-3-phosphate + CDP-1,2-ditetradecanoylglycerol <-> CMP + Phosphatidylglycerophosphate ditetradecanoyl in the cytosol_0. Phosphatidylglycerol synthase (n-C14:0) (EC 2.7.8.5), encoded by fig|1736240.5.peg.4374.
- H2O + Phosphatidylglycerophosphate ditetradecanoyl -> Phosphate + H+ + Phosphatidylglycerol ditetradecanoyl in the cytosol_0. phosphatidylglycerol phosphate phosphatase (n-C14:0) (EC 3.1.3.27), encoded by fig|1736240.5.peg.4110.
- 2 H+ + Glycerol-3-phosphate + Hexadecenoyl-ACP -> ACP + 1-hexadec-9-enoyl-sn-glycerol 3-phosphate in the cytosol_0. glycerol-3-phosphate acyltransferase (C16:1) (EC 2.3.1.15), encoded by fig|1736240.5.peg.4232 and fig|1736240.5.peg.1427.
- H+ + Hexadecenoyl-ACP + 1-hexadec-9-enoyl-sn-glycerol 3-phosphate -> ACP + 1,2-dihexadec-9-enoyl-sn-glycerol 3-phosphate in the cytosol_0. 1-hexadec-7-enoyl-sn-glycerol 3-phosphate O-acyltransferase (n-C16:1) (EC 2.3.1.51), encoded by fig|1736240.5.peg.3109 or fig|1736240.5.peg.3186.
- CTP + 1,2-dihexadec-9-enoyl-sn-glycerol 3-phosphate <-> PPi + H+ + CDP-1,2-dihexadec-9-enoylglycerol in the cytosol_0. CDP-diacylglycerol synthetase (n-C16:1) (EC 2.7.7.41), encoded by fig|1736240.5.peg.1034 or fig|1736240.5.peg.3108.
- L-Serine + CDP-1,2-dihexadec-9-enoylglycerol -> CMP + 2 H+ + phosphatidylserine dihexadec-9-enoyl in the cytosol_0. Phosphatidylserine syntase (n-C16:1) (EC 2.7.8.8), encoded by fig|1736240.5.peg.4441 or fig|1736240.5.peg.252.
- 2 H+ + phosphatidylserine dihexadec-9-enoyl <-> CO2 + phosphatidylethanolamine dihexadec-9enoyl in the cytosol_0. Phosphatidylserine decarboxylase (n-C16:1) (EC 4.1.1.65), encoded by fig|1736240.5.peg.1321.
- Glycerol-3-phosphate + CDP-1,2-dihexadec-9-enoylglycerol <-> CMP + Phosphatidylglycerophosphate dihexadec-9-enoyl in the cytosol_0. Phosphatidylglycerol synthase (n-C16:1) (EC 2.7.8.5), encoded by fig|1736240.5.peg.4374.
- H2O + Phosphatidylglycerophosphate dihexadec-9-enoyl -> Phosphate + H+ + Phosphatidylglycerol dihexadec-9-enoyl in the cytosol_0. phosphatidylglycerol phosphate phosphatase (n-C16:1) (EC 3.1.3.27), encoded by fig|1736240.5.peg.4110.
- ATP + 1,2-Diacyl-sn-glycerol dihexadec-9-enoyl <-> ADP + 1,2-dihexadec-9-enoyl-sn-glycerol 3-phosphate in the cytosol_0. diacylglycerol kinase (n-C16:1) (EC 2.7.1.107), encoded by fig|1736240.5.peg.4433.
- 2 H+ + Glycerol-3-phosphate + Palmitoyl-ACP -> ACP + 1-hexadecanoyl-sn-glycerol 3-phosphate in the cytosol_0. glycerol-3-phosphate acyltransferase (C16:0) (EC 2.3.1.15), encoded by fig|1736240.5.peg.4232 and fig|1736240.5.peg.1427.
- H2O + 1-tetradecanoyl-sn-glycerol 3-phosphate <-> H+ + Glycerol-3-phosphate + Myristic acid in the cytosol_0. Lysophospholipase L1 (2-acylglycerophosphotidate, n-C14:0) (periplasm) (EC 3.1.1.5), encoded by fig|1736240.5.peg.773 or fig|1736240.5.peg.462 or fig|1736240.5.peg.2948.
- Glycerol-3-phosphate + CDP-1,2-didodecanoylglycerol <-> CMP + Phosphatidylglycerophosphate didodecanoyl in the cytosol_0. Phosphatidylglycerol synthase (n-C12:0) (EC 2.7.8.5), encoded by fig|1736240.5.peg.4374.
- H2O + Phosphatidylglycerophosphate didodecanoyl -> Phosphate + H+ + Phosphatidylglycerol didodecanoyl in the cytosol_0. phosphatidylglycerol phosphate phosphatase (n-C14:0) (EC 3.1.3.27), encoded by fig|1736240.5.peg.4110.
- H2O + phosphatidylethanolamine ditetradecanoyl <-> H+ + Myristic acid + 1-Acyl-sn-glycero-3-phosphoethanolamine tetradecanoyl in the cytosol_0. Phospholipase A2 (phosphatidylethanolamine, n-C14:0) (periplasm) (EC 3.1.1.4), encoded by fig|1736240.5.peg.3964.
- H2O + phosphatidylethanolamine ditetradecanoyl <-> H+ + Myristic acid + 2-Acyl-sn-glycero-3-phosphoethanolamine tetradecanoyl in the cytosol_0. Phospholipase A1 (phosphatidylethanolamine, n-C14:0) (periplasm) (EC 3.1.1.32), encoded by fig|1736240.5.peg.3964.
- H2O + 1,2-ditetradecanoyl-sn-glycerol 3-phosphate <-> 2 H+ + Myristic acid + 1-tetradecanoyl-sn-glycerol 3-phosphate in the cytosol_0. Phospholipase A2 (phosphatidate, n-C14:0) (periplasm) (EC 3.1.1.4), encoded by fig|1736240.5.peg.3964.
- H+ + Tetradecenoyl-ACP + 1-tetradec-7-enoyl-sn-glycerol 3-phosphate -> ACP + 1,2-ditetradec-7-enoyl-sn-glycerol 3-phosphate in the cytosol_0. 1-tetradec-7-enoyl-sn-glycerol 3-phosphate O-acyltransferase (n-C14:1) (EC 2.3.1.51), encoded by fig|1736240.5.peg.3186 or fig|1736240.5.peg.3109.
- ATP + 1,2-Diacyl-sn-glycerol ditetradec-7-enoyl <-> ADP + 1,2-ditetradec-7-enoyl-sn-glycerol 3-phosphate in the cytosol_0. diacylglycerol kinase (n-C14:1) (EC 2.7.1.107), encoded by fig|1736240.5.peg.4433.
- CTP + 1,2-ditetradec-7-enoyl-sn-glycerol 3-phosphate <-> PPi + H+ + CDP-1,2-ditetradec-7-enoylglycerol in the cytosol_0. CDP-diacylglycerol synthetase (n-C14:1) (EC 2.7.7.41), encoded by fig|1736240.5.peg.3108 or fig|1736240.5.peg.1034.
- L-Serine + CDP-1,2-ditetradec-7-enoylglycerol -> CMP + 2 H+ + phosphatidylserine ditetradec-7-enoyl in the cytosol_0. Phosphatidylserine syntase (n-C14:1) (EC 2.7.8.8), encoded by fig|1736240.5.peg.252 or fig|1736240.5.peg.4441.
- 2 H+ + phosphatidylserine ditetradec-7-enoyl <-> CO2 + phosphatidylethanolamine ditetradec-7-enoyl in the cytosol_0. Phosphatidylserine decarboxylase (n-C14:1) (EC 4.1.1.65), encoded by fig|1736240.5.peg.1321.
- H2O + phosphatidylethanolamine ditetradec-7-enoyl -> H+ + tetradecenoate + 1-Acyl-sn-glycero-3-phosphoethanolamine tetradec-7-enoyl in the cytosol_0. Phospholipase A2 (phosphatidylethanolamine, n-C14:1) (periplasm) (EC 3.1.1.4), encoded by fig|1736240.5.peg.3964.
- H2O + phosphatidylethanolamine ditetradec-7-enoyl -> H+ + tetradecenoate + 2-Acyl-sn-glycero-3-phosphoethanolamine tetradec-7-enoyl in the cytosol_0. Phospholipase A1 (phosphatidylethanolamine, n-C14:1) (periplasm) (EC 3.1.1.32), encoded by fig|1736240.5.peg.3964.
- H2O + 2-Acyl-sn-glycero-3-phosphoethanolamine tetradec-7-enoyl -> H+ + Glycerophosphoethanolamine + tetradecenoate in the cytosol_0. Lysophospholipase L2 (2-acylglycerophosphoethanolamine, n-C14:1) (EC 3.1.1.5), encoded by fig|1736240.5.peg.2948 or fig|1736240.5.peg.462 or fig|1736240.5.peg.773.
- H2O + 1,2-ditetradec-7-enoyl-sn-glycerol 3-phosphate -> H+ + tetradecenoate + 1-tetradec-7-enoyl-sn-glycerol 3-phosphate in the cytosol_0. Phospholipase A2 (phosphatidate, n-C14:1) (periplasm) (EC 3.1.1.4), encoded by fig|1736240.5.peg.3964.
- H2O + 1,2-ditetradec-7-enoyl-sn-glycerol 3-phosphate -> H+ + tetradecenoate + 2-tetradec-7-enoyl-sn-glycerol 3-phosphate in the cytosol_0. Phospholipase A1 (phosphatidate, n-C14:1) (periplasm) (EC 3.1.1.32), encoded by fig|1736240.5.peg.3964.
- H2O + 2-tetradec-7-enoyl-sn-glycerol 3-phosphate -> 2 H+ + Glycerol-3-phosphate + tetradecenoate in the cytosol_0. Lysophospholipase L2 (2-acylglycerophosphotidate, n-C14:1) (EC 3.1.1.5), encoded by fig|1736240.5.peg.462 or fig|1736240.5.peg.773 or fig|1736240.5.peg.2948.
- CTP + 1,2-ditetradecanoyl-sn-glycerol 3-phosphate <-> PPi + H+ + CDP-1,2-ditetradecanoylglycerol in the cytosol_0. CDP-diacylglycerol synthetase (n-C14:0) (EC 2.7.7.41), encoded by fig|1736240.5.peg.1034 or fig|1736240.5.peg.3108.
- L-Serine + CDP-1,2-ditetradecanoylglycerol -> CMP + 2 H+ + phosphatidylserine ditetradecanoyl in the cytosol_0. Phosphatidylserine syntase (n-C14:0) (EC 2.7.8.8), encoded by fig|1736240.5.peg.252 or fig|1736240.5.peg.4441.